KBase model GCF_000183345.1: Phenylalanine metabolism
Organism: Escherichia coli O83:H1 str. NRG 857C
5 reactions and 8 genes.
The model file names no subsystems; reactions are grouped by the subsystem or pathway that their identifiers have in BiGG, VMH, KEGG or MetaCyc, so a group may be only a fragment of its pathway.

- H2O + H+ + 2-Phenylacetamide ⇌ NH3 + PACT in the cytosol. 2-phenylacetamide amidohydrolase (EC 3.5.1.4), encoded by NRG857_01210. KEGG R02540.
- NAD + CoA + Acetaldehyde ⇌ NADH + Acetyl-CoA + H+ in the cytosol. acetaldehyde:NAD+ oxidoreductase (CoA-acetylating) (EC 1.2.1.10), encoded by NRG857_06370 and NRG857_12250. KEGG R00228.
- NAD + 4 H+ + (3S)-3-Hydroxyadipyl-CoA ⇌ NADH + 3-Oxoadipyl-CoA in the cytosol. (S)-3-hydroxyacyl-CoA:NAD+ oxidoreductase (EC 1.1.1.157, 1.1.1.35), encoded by NRG857_11850 and NRG857_19200. KEGG R06941.
- 2-Oxoglutarate + L-Phenylalanine ⇌ L-Glutamate + Phenylpyruvate in the cytosol. L-Phenylalanine:2-oxoglutarate aminotransferase (EC 2.6.1.1, 2.6.1.5, 2.6.1.57), encoded by NRG857_20250 or NRG857_10305. KEGG R00694.
- O2 + Phenylpyruvate → CO2 + 2-Hydroxyphenylacetate in the cytosol. Phenylpyruvate:oxygen oxidoreductase (hydroxylating,decarboxylating) (EC 1.13.11.27), encoded by NRG857_21400. KEGG R01372.

Genes: NRG857_01210, NRG857_06370, NRG857_12250, NRG857_21400, NRG857_11850, NRG857_19200, NRG857_20250, NRG857_10305